Lactobacillus plantarum strain ATCC 8014 (Tjmoutinho/Lactobacillus): Histidine metabolism
Organism: Lactiplantibacillus plantarum
14 reactions and 14 genes.
The model file names no subsystems; reactions are grouped by the subsystem or pathway that their identifiers have in BiGG, VMH, KEGG or MetaCyc, so a group may be only a fragment of its pathway.

- 2-Oxoglutarate + L-histidinol-phosphate ⇌ L-Glutamate + imidazole acetol-phosphate in the cytosol. 5-Amino-2-oxopentanoate:2-oxoglutarate aminotransferase (EC 2.6.1.9), encoded by 1590_._619_._peg_._2175.
- L-Glutamate + Formamide → H2O + N-Formimino-L-glutamate in the cytosol. N-Formimino-L-glutamate formiminohydrolase (EC 3.5.3.8), encoded by 1590_._619_._peg_._2311.
- L-Glutamate + 5-Formiminotetrahydrofolate ⇌ Tetrahydrofolate + N-Formimino-L-glutamate in the cytosol. 5-Formiminotetrahydrofolate:L-glutamate N-formiminotransferase (EC 2.1.2.5), encoded by 1590_._619_._peg_._1431.
- ATP + PRPP → PPi + H+ + Phosphoribosyl-ATP in the cytosol. 1-(5-phospho-D-ribosyl)-ATP:diphosphate phospho-alpha-D-ribosyl-transferase (EC 2.4.2.17), encoded by 1590_._619_._peg_._2184.
- H2O + Phosphoribosyl-ATP → PPi + 2 H+ + Phosphoribosyl-AMP in the cytosol. Phosphoribosyl-ATP pyrophosphohydrolase (EC 3.6.1.31), encoded by 1590_._619_._peg_._2176 and 1590_._619_._peg_._2177.
- H2O + Phosphoribosyl-AMP ⇌ phosphoribosylformiminoaicar-phosphate in the cytosol. 1-(5-phospho-D-ribosyl)-AMP 1,6-hydrolase (EC 3.5.4.19), encoded by 1590_._619_._peg_._2176 and 1590_._619_._peg_._2177.
- H+ + phosphoribosylformiminoaicar-phosphate ⇌ phosphoribulosylformimino-AICAR-phosphate in the cytosol. N-(5'-Phospho-D-ribosylformimino)-5-amino-1- (5''-phospho-D-ribosyl)-4-imidazolecarboxamide ketol-isomerase (EC 5.3.1.16), encoded by 1590_._619_._peg_._2179.
- L-Glutamine + phosphoribulosylformimino-AICAR-phosphate → L-Glutamate + 2 H+ + D-erythro-imidazol-glycerol-phosphate + AICAR in the cytosol. Imidazole-glycerol-3-phosphate synthase (EC 2.4.2.-, 4.1.3.-, 4.3.2.10), encoded by 1590_._619_._peg_._2178.
- D-erythro-imidazol-glycerol-phosphate → H2O + imidazole acetol-phosphate in the cytosol. D-erythro-1-(Imidazol-4-yl)glycerol 3-phosphate hydro-lyase (EC 4.2.1.19), encoded by 1590_._619_._peg_._2181 or 1590_._619_._peg_._237.
- H2O + L-histidinol-phosphate → Phosphate + L-Histidinol in the cytosol. L-Histidinol-phosphate phosphohydrolase (EC 3.1.3.15), encoded by 1590_._619_._peg_._2185.
- NAD + L-Histidinol ⇌ NADH + H+ + L-Histidinal in the cytosol. L-Histidinol:NAD+ oxidoreductase (EC 1.1.1.23), encoded by 1590_._619_._peg_._2182 or 1590_._619_._peg_._2182.
- H2O + NAD + L-Histidinal → NADH + 2 H+ + L-Histidine in the cytosol. L-Histidinal:NAD+ oxidoreductase (EC 1.1.1.23), encoded by 1590_._619_._peg_._2182 or 1590_._619_._peg_._2182.
- H2O + Anserine ⇌ beta-Alanine + 1-Methylhistidine in the cytosol. beta-Alanyl-N(pai)-methyl-L-histidine hydrolase (EC 3.4.13.20, 3.4.13.5), encoded by 1590_._619_._peg_._1992.
- H2O + N-Formyl-L-aspartate ⇌ L-Aspartate + Formate in the cytosol. N-Formyl-L-aspartate amidohydrolase (EC 3.5.1.15, 3.5.1.8), encoded by 1590_._619_._peg_._2226.